SRR9222274.asm1 (Gibbons-Lab/2021_microbiome_course_data): Valine, leucine and isoleucine degradation
Organism: an organism or community that the file does not name
5 reactions and 3 genes.
The model file names no subsystems; reactions are grouped by the subsystem or pathway that their identifiers have in BiGG, VMH, KEGG or MetaCyc, so a group may be only a fragment of its pathway.

1. 2 Methylprop 2 enoyl CoA  2 Methylbut 2 enoyl CoA (ECOAH9ir), EC 4.2.1.17
   Trans-2-Methylbut-2-enoyl-CoA + H2O => (S)-3-Hydroxy-2-methylbutyryl-CoA  (cytosol)
   Genes: k141_239_64
   Rhea 31119, 31120; KEGG R04204; MetaNetX MNXR97894

2. 3 hydroxyacyl CoA dehydrogenase  2 Methylacetoacetyl CoA (HACD9), EC 1.1.1.178, 1.1.1.35
   (S)-3-Hydroxy-2-methylbutyryl-CoA + NAD+ <=> 2-Methyl-3-acetoacetyl-CoA + H+ + NADH  (cytosol)
   Genes: k141_131_40
   Rhea 13281, 13282; KEGG R04203; MetaNetX MNXR100550

3. 2-Methylacetyl-CoA thiolase (MACCOAT), EC 2.3.1.16, 2.3.1.9
   2-Methyl-3-acetoacetyl-CoA + CoA => Acetyl-CoA + Propanoyl-CoA  (cytosol)
   Genes: k141_239_65
   Rhea 30719, 30720; KEGG R00927; MetaNetX MNXR95195

4. R02661 (FADE233)
   FAD + Isobutyryl-CoA <=> 2-Methylprop-2-enoyl-CoA + FADH2  (cytosol)

5. 2-oxoisovalerate dehydrogenase (acylating; 3-methyl-2-oxopentanoate) (OIVD3), EC 1.2.1.25
   (S)-3-Methyl-2-oxopentanoate + CoA + NAD+ => 2-Methylbutanoyl-CoA + CO2 + NADH  (cytosol)
   Rhea 30907, 30908; MetaNetX MNXR102174